Path2Models BMID000000141958: Reactions with no subsystem (part 1 of 5)
Organism: Lacinutrix sp. (strain 5H-3-7-4)
664 reactions and 436 genes.

reaction | equation | compartment | EC | gene rule | PMID
MNXR4427_i: methanol:hydrogen-peroxide oxidoreductase | 2 H2O + formaldehyde <-> methanol + hydrogen peroxide | intracellular | 1.11.1.21, 1.11.1.6, 1.11.1.7 | Lacal_2494 or Lacal_2205 | -
MNXR21513_i | H(+) + a pimelyl-[acp] + methanol <-> a pimelyl-[acp] methyl ester + H2O | intracellular | 3.1.1.85 | - | -
MNXR21512_i | H(+) + an enoylpimelyl-[acp] methyl ester + NADPH <-> a pimelyl-[acp] methyl ester + NADP(+) | intracellular | 1.3.1.10 | - | -
MNXR2293_i: Ferredoxin:NADP+ oxidoreductase | H(+) + 2 reduced ferredoxin + NADP(+) <-> 2 oxidized ferredoxin + NADPH | intracellular | 1.18.1.2 | MetaCyc_GHSZ_1315_MONOMER | -
MNXR61343_i: L-glutamate:ferredoxin oxidoreductase (deaminating) | 3 H(+) + NH4(+) + 2 reduced ferredoxin + 2-oxoglutarate <-> 2 oxidized ferredoxin + H2O + L-glutamate | intracellular | 1.4.7.1 | MetaCyc_GHSZ_616_MONOMER | -
MNXR63418_i | reduced ferredoxin + dioxygen + a stearoyl-[acp] <-> oxidized ferredoxin + 2 H2O + an oleoyl-[acp] | intracellular | 1.14.19.2 | MetaCyc_GHSZ_1150_MONOMER | -
MNXR61456_i | 2 H2O + an oleoyl-[acp] + an oxidized electron acceptor <-> AH2 + dioxygen + a stearoyl-[acp] | intracellular | 1.14.19.2 | MetaCyc_GHSZ_1150_MONOMER | -
MNXR56677_i: succinate:acceptor oxidoreductase | AH2 + fumarate(2-) <-> succinate(2-) + an oxidized electron acceptor | intracellular | 1.3.99.1 | Lacal_1199 or Lacal_1200 or Lacal_1201 or MetaCyc_GHSZ_769_MONOMER or MetaCyc_GHSZ_1218_MONOMER | -
MNXR56260_i: NADPH:acceptor oxidoreductase | H(+) + NADPH + an oxidized electron acceptor <-> AH2 + NADP(+) | intracellular | 1.6.99.1, 1.6.99.6 | MetaCyc_GHSZ_2252_MONOMER or MetaCyc_GHSZ_2526_MONOMER | -
MNXR57578_i | 2 H(+) + 2-iminoacetate + 5'-deoxyadenosine + L-methionine zwitterion + 4-methylphenol + an oxidized electron acceptor <-> S-adenosyl-L-methionine + AH2 + L-tyrosine zwitterion | intracellular | 4.1.99.19 | MetaCyc_GHSZ_1661_MONOMER | -
MNXR63289_i | H(+) + 2-acetyllactate + an oxidized electron acceptor <-> CO(2) + butane-2,3-dione + AH2 | intracellular | - | - | -
MNXR63485_i | AH2 + poly(sulfide) macromolecule <-> poly(sulfide) macromolecule + hydrogen sulfide + an oxidized electron acceptor | intracellular | 1.97.1.3 | MetaCyc_GHSZ_1385_MONOMER | -
MNXR37787_i | H(+) + poly(sulfide) macromolecule <-> elemental sulfur + hydrogen sulfide | intracellular | - | - | -
MNXR24790_i | elemental sulfur + glutathione <-> S-sulfanylglutathionate(1-) | intracellular | - | - | -
MNXR37333_i | 2 H(+) + 2 S-sulfanylglutathionate(1-) <-> bisorganyltrisulfane + hydrogen sulfide | intracellular | - | - | -
MNXR63990_i | 2 5'-deoxyadenosine + 2 L-methionine zwitterion + a [lipoyl-carrier protein] N6-lipoyl-L-lysine <-> 2 S-adenosyl-L-methionine + a [lipoyl-carrier protein] N6-octanoyl-L-lysine + 2 hydrogen sulfide | intracellular | 2.8.1.8 | MetaCyc_GHSZ_1465_MONOMER | -
MNXR62756_i | a [glycine-cleavage complex H protein] N6-octanoyl-L-lysine + lipoylprotein <-> a [lipoyl-carrier protein] N6-octanoyl-L-lysine + glycine cleavage system lipoyl carrier | intracellular | 2.3.1.- | - | -
MNXR63877_i | ATP + octanoate + lipoylprotein <-> diphosphate(3-) + AMP + a [lipoyl-carrier protein] N6-octanoyl-L-lysine | intracellular | - | - | -
MNXR63989_i | an octanoyl-[acp] + lipoylprotein <-> a [lipoyl-carrier protein] N6-octanoyl-L-lysine + holo-[acyl-carrier protein] | intracellular | 2.3.1.181 | MetaCyc_GHSZ_1678_MONOMER | -
MNXR64010_i | a cis,cis-delta11,29-C48:2-[acp] + a malonyl-[acp] <-> a cis,cis-delta13,31-3-oxo-C50:2-[acp] + CO(2) + holo-[acyl-carrier protein] | intracellular | 2.3.1.179 | MetaCyc_GHSZ_969_MONOMER or MetaCyc_GHSZ_2122_MONOMER | -
MNXR64011_i | H(+) + a cis,cis-delta13,31-3-oxo-C50:2-[acp] + NADPH <-> a cis,cis-delta13,31-3-hydroxy C50:2-[acp] + NADP(+) | intracellular | 1.1.1.100 | MetaCyc_GHSZ_2467_MONOMER or MetaCyc_GHSZ_183_MONOMER or MetaCyc_GHSZ_1480_MONOMER or MetaCyc_GHSZ_1785_MONOMER or MetaCyc_GHSZ_2259_MONOMER or MetaCyc_GHSZ_2750_MONOMER | -
MNXR23932_i | H(+) + a 3-oxo-stearoyl-[acp] + NADPH <-> a (R)-3-hydroxystearoyl-[acp] + NADP(+) | intracellular | 1.1.1.100 | MetaCyc_GHSZ_183_MONOMER or MetaCyc_GHSZ_1480_MONOMER or MetaCyc_GHSZ_1785_MONOMER or MetaCyc_GHSZ_2259_MONOMER or MetaCyc_GHSZ_2750_MONOMER | -
MNXR23933_i | a trans-octadec-2-enoyl-[acp] + H2O <-> a (R)-3-hydroxystearoyl-[acp] | intracellular | 4.2.1.59 | - | -
MNXR20356_i | H(+) + an oxidized flavodoxin + NADPH <-> a reduced flavodoxin + NADP(+) | intracellular | 1.18.1.2 | MetaCyc_GHSZ_1315_MONOMER | -
MNXR24366_i | H2O + dGTP(3-) + an oxidized flavodoxin <-> a reduced flavodoxin + GTP | intracellular | - | - | -
RXN-13837 | 7-oxoheptanoyl-[acyl-carrier-protein]: + an oxidized flavodoxin + H2O <-> a pimelyl-[acp] + a reduced flavodoxin + H(+) | intracellular | - | - | -
RXN-13834 | acyl-[acyl-carrier protein] + 2 a reduced flavodoxin + 3 dioxygen <-> a pimelyl-[acp] + an n-alkanal + 2 an oxidized flavodoxin + 3 H2O + H(+) | intracellular | - | - | -
MNXR37414_i | H(+) + a pimelyl-[acp] + L-alanine zwitterion <-> 8-amino-7-oxononanoic acid zwitterion + CO(2) + holo-[acyl-carrier protein] | intracellular | 2.3.1.47 | MetaCyc_GHSZ_855_MONOMER or MetaCyc_GHSZ_2402_MONOMER | -
MNXR64076_i | a cis,cis-delta15,27-C46:2-[acp] + a malonyl-[acp] <-> a cis,cis-delta17,29-3-oxo-C48:2-[acp] + CO(2) + holo-[acyl-carrier protein] | intracellular | 2.3.1.179 | MetaCyc_GHSZ_969_MONOMER or MetaCyc_GHSZ_2122_MONOMER | -
MNXR64079_i | H(+) + a cis,cis-delta17,29-3-oxo-C48:2-[acp] + NADPH <-> a cis,cis-delta17,29-3-hydroxyC48:2-[acp] + NADP(+) | intracellular | 1.1.1.100 | MetaCyc_GHSZ_2467_MONOMER or MetaCyc_GHSZ_183_MONOMER or MetaCyc_GHSZ_1480_MONOMER or MetaCyc_GHSZ_1785_MONOMER or MetaCyc_GHSZ_2259_MONOMER or MetaCyc_GHSZ_2750_MONOMER | -
MNXR64017_i | H(+) + a cis,cis-delta15,33-3-oxo-C52:2-[acp] + NADPH <-> a cis,cis-delta15,33-3-hydroxy C52:2-[acp] + NADP(+) | intracellular | 1.1.1.100 | MetaCyc_GHSZ_2467_MONOMER or MetaCyc_GHSZ_183_MONOMER or MetaCyc_GHSZ_1480_MONOMER or MetaCyc_GHSZ_1785_MONOMER or MetaCyc_GHSZ_2259_MONOMER or MetaCyc_GHSZ_2750_MONOMER | -
MNXR64024_i | H(+) + a cis,cis-delta5,23-3-oxo-C42:2-[acp] + NADPH <-> a cis,cis-delta5,23-3-hydroxyC42:2-[acp] + NADP(+) | intracellular | 1.1.1.100 | MetaCyc_GHSZ_2467_MONOMER or MetaCyc_GHSZ_183_MONOMER or MetaCyc_GHSZ_1480_MONOMER or MetaCyc_GHSZ_1785_MONOMER or MetaCyc_GHSZ_2259_MONOMER or MetaCyc_GHSZ_2750_MONOMER | -
MNXR24442_i | NADPH + a 3-oxo-behenoyl-[acp] <-> NADP(+) + a (R)-3-hydroxybehenoyl-[acp] | intracellular | 1.1.1.100 | MetaCyc_GHSZ_183_MONOMER or MetaCyc_GHSZ_1480_MONOMER or MetaCyc_GHSZ_1785_MONOMER or MetaCyc_GHSZ_2259_MONOMER or MetaCyc_GHSZ_2750_MONOMER or MetaCyc_GHSZ_2467_MONOMER | -
MNXR19616_i | H(+) + NADPH + a 3-oxoacyl-[acp] <-> NADP(+) + a (3R)-3-hydroxyacyl-[acyl-carrier protein] | intracellular | 1.1.1.100 | MetaCyc_GHSZ_2467_MONOMER or MetaCyc_GHSZ_183_MONOMER or MetaCyc_GHSZ_1480_MONOMER or MetaCyc_GHSZ_1785_MONOMER or MetaCyc_GHSZ_2259_MONOMER or MetaCyc_GHSZ_2750_MONOMER | -
MNXR19611_i | H2O + a trans-2-enoyl-[acyl-carrier protein] <-> a (3R)-3-hydroxyacyl-[acyl-carrier protein] | intracellular | 4.2.1.59 | - | -
MNXR21510_i | H(+) + a 3-oxo-pimelyl-[acp] methyl ester + NADPH <-> a 3R-hydroxypimelyl-[acp] methyl ester + NADP(+) | intracellular | 1.1.1.100 | MetaCyc_GHSZ_2467_MONOMER | -
MNXR21511_i | a 3R-hydroxypimelyl-[acp] methyl ester <-> an enoylpimelyl-[acp] methyl ester + H2O | intracellular | 4.2.1.59 | - | -
MNXR64040_i | H(+) + a cis,cis-delta7,19-3-oxo-C38:2-[acp] + NADPH <-> a cis,cis-delta7,19-3-hydroxyC38:2-[acp] + NADP(+) | intracellular | 1.1.1.100 | MetaCyc_GHSZ_2467_MONOMER or MetaCyc_GHSZ_183_MONOMER or MetaCyc_GHSZ_1480_MONOMER or MetaCyc_GHSZ_1785_MONOMER or MetaCyc_GHSZ_2259_MONOMER or MetaCyc_GHSZ_2750_MONOMER | -
MNXR64074_i | H(+) + a cis,cis-delta21,39-3-oxo-C58:2-[acp] + NADPH <-> a cis,cis-delta21,39-3-hydroxyC58:2-[acp] + NADP(+) | intracellular | 1.1.1.100 | MetaCyc_GHSZ_2467_MONOMER or MetaCyc_GHSZ_183_MONOMER or MetaCyc_GHSZ_1480_MONOMER or MetaCyc_GHSZ_1785_MONOMER or MetaCyc_GHSZ_2259_MONOMER or MetaCyc_GHSZ_2750_MONOMER | -
RXN-14014 | (4S)-4-hydroxy-2,3,4,5-tetrahydro-(2S)-dipicolinate + NADPH + H(+) <-> (S)-2,3,4,5-tetrahydrodipicolinate(2-) + NADP(+) + H2O | intracellular | - | MetaCyc_GHSZ_1912_MONOMER | -
MNXR64085_i | H(+) + a cis,cis-delta11,29-3-oxo-C48:2-[acp] + NADPH <-> a cis,cis-delta11,29-3-hydroxy C48:2-[acp] + NADP(+) | intracellular | 1.1.1.100 | MetaCyc_GHSZ_2467_MONOMER or MetaCyc_GHSZ_183_MONOMER or MetaCyc_GHSZ_1480_MONOMER or MetaCyc_GHSZ_1785_MONOMER or MetaCyc_GHSZ_2259_MONOMER or MetaCyc_GHSZ_2750_MONOMER | -
MNXR64091_i | H(+) + a cis,cis-delta19,31-3-oxo-C50:2-[acp] + NADPH <-> a cis,cis-delta19,31-3-hydroxyC50:2-[acp] + NADP(+) | intracellular | 1.1.1.100 | MetaCyc_GHSZ_2467_MONOMER or MetaCyc_GHSZ_183_MONOMER or MetaCyc_GHSZ_1480_MONOMER or MetaCyc_GHSZ_1785_MONOMER or MetaCyc_GHSZ_2259_MONOMER or MetaCyc_GHSZ_2750_MONOMER | -
MNXR20965_i | H(+) + a 3-oxo-cis-Δ7-tetradecenoyl-[acp] + NADPH <-> a 3R-hydroxy cis Δ7-tetradecenoyl-[acp] + NADP(+) | intracellular | 1.1.1.100 | MetaCyc_GHSZ_2467_MONOMER or MetaCyc_GHSZ_183_MONOMER or MetaCyc_GHSZ_1480_MONOMER or MetaCyc_GHSZ_1785_MONOMER or MetaCyc_GHSZ_2259_MONOMER or MetaCyc_GHSZ_2750_MONOMER | -
MNXR20966_i | a 3R-hydroxy cis Δ7-tetradecenoyl-[acp] <-> a trans-Δ3-cis-Δ7-tetradecenoyl-[acp] + H2O | intracellular | 4.2.1.59 | - | -
MNXR20967_i | H(+) + a trans-Δ3-cis-Δ7-tetradecenoyl-[acp] + NADPH <-> a cis-Δ7-tetradecenoyl-[acp] + NADP(+) | intracellular | 1.3.1.10 | - | -
MNXR37316_i | a 3-oxo-cis-Δ9-hexadecenoyl-[acp] + CO(2) + holo-[acyl-carrier protein] <-> a cis-Δ7-tetradecenoyl-[acp] + a malonyl-[acp] | intracellular | 2.3.1.41 | MetaCyc_GHSZ_192_MONOMER or MetaCyc_GHSZ_860_MONOMER or MetaCyc_GHSZ_979_MONOMER or MetaCyc_GHSZ_2107_MONOMER or MetaCyc_GHSZ_2119_MONOMER | -
MNXR37790_i | a 3-oxo-petroslinoyl-[acp] + CO(2) + holo-[acyl-carrier protein] <-> a Δ4-hexadecenoyl-[acp] + a malonyl-[acp] | intracellular | - | - | -
MNXR64048_i | a cis,cis-delta5,23-C42:2-[acp] + a malonyl-[acp] <-> a cis,cis-delta7,25-3-oxo-C44:2-[acp] + CO(2) + holo-[acyl-carrier protein] | intracellular | 2.3.1.179 | MetaCyc_GHSZ_969_MONOMER or MetaCyc_GHSZ_2122_MONOMER | -
MNXR64056_i | H(+) + a cis,cis-delta7,25-3-oxo-C44:2-[acp] + NADPH <-> a cis,cis-delta7,25-3-hydroxyC44:2-[acp] + NADP(+) | intracellular | 1.1.1.100 | MetaCyc_GHSZ_2467_MONOMER or MetaCyc_GHSZ_183_MONOMER or MetaCyc_GHSZ_1480_MONOMER or MetaCyc_GHSZ_1785_MONOMER or MetaCyc_GHSZ_2259_MONOMER or MetaCyc_GHSZ_2750_MONOMER | -
MNXR23892_i | H(+) + a 3-oxo-cis-vaccenoyl-[acp] + NADPH <-> a (R)-3-hydroxy-cis-vaccenoyl-[acp] + NADP(+) | intracellular | 1.1.1.100 | MetaCyc_GHSZ_2467_MONOMER | -
MNXR23893_i | a (R)-3-hydroxy-cis-vaccenoyl-[acp] <-> a cis-vaccen-2-enoyl-[acp] + H2O | intracellular | 4.2.1.59 | - | -
MNXR23894_i | H(+) + a cis-vaccen-2-enoyl-[acp] + NADPH <-> a cis-vaccenoyl-[acp] + NADP(+) | intracellular | - | - | -
MNXR37890_i | H(+) + cis-vaccenate + holo-[acyl-carrier protein] <-> a cis-vaccenoyl-[acp] + H2O | intracellular | 3.1.2.14 | - | -
MNXR64031_i | H(+) + a cis,cis-delta13,25-3-oxo-C44:2-[acp] + NADPH <-> a cis,cis-delta13,25-3-hydroxyC44:2-[acp] + NADP(+) | intracellular | 1.1.1.100 | MetaCyc_GHSZ_2467_MONOMER or MetaCyc_GHSZ_183_MONOMER or MetaCyc_GHSZ_1480_MONOMER or MetaCyc_GHSZ_1785_MONOMER or MetaCyc_GHSZ_2259_MONOMER or MetaCyc_GHSZ_2750_MONOMER | -
MNXR3146_i | H(+) + (S)-2-hydroxy-2-ethyl-3-oxobutanoate + NADPH <-> (2R,3R)-2,3-dihydroxy-3-methylpentanoate + NADP(+) | intracellular | 1.1.1.86 | MetaCyc_GHSZ_628_MONOMER | -
MNXR64012_i | H(+) + a cis-delta19-3-oxo-C38:1-[acp] + NADPH <-> a cis-delta19-3-hydroxyC38:1-[acp] + NADP(+) | intracellular | 1.1.1.100 | MetaCyc_GHSZ_2467_MONOMER | -
MNXR64043_i | H(+) + a cis-delta21-3-oxo-C40:1-[acp] + NADPH <-> a cis-delta21-3-hydroxyC40:1-[acp] + NADP(+) | intracellular | 1.1.1.100 | MetaCyc_GHSZ_2467_MONOMER | -
MNXR23882_i | H(+) + NADPH + a 3-oxo-palmitoyl-[acp] <-> an (R)-3-hydroxypalmitoyl-[acp] + NADP(+) | intracellular | 1.1.1.100 | MetaCyc_GHSZ_2467_MONOMER | -
MNXR20008_i | H2O + a trans hexadecenoyl-[acp] <-> an (R)-3-hydroxypalmitoyl-[acp] | intracellular | 4.2.1.59 | - | -
MNXR64021_i | H(+) + a cis-delta11-3-oxo-C30:1-[acp] + NADPH <-> a cis-delta11-3-hydroxyC30:1-[acp] + NADP(+) | intracellular | 1.1.1.100 | MetaCyc_GHSZ_2467_MONOMER | -
MNXR64035_i | H(+) + a cis-delta9-3-oxo-C28:1-[acp] + NADPH <-> a cis-delta9-3-hydroxyC28:1-[acp] + NADP(+) | intracellular | 1.1.1.100 | MetaCyc_GHSZ_2467_MONOMER | -
MNXR21506_i | H(+) + a 3-oxo-glutaryl-[acp] methyl ester + NADPH <-> a 3R-hydroxyglutaryl-[acp] methyl ester + NADP(+) | intracellular | 1.1.1.100 | MetaCyc_GHSZ_2467_MONOMER | -
MNXR21507_i | a 3R-hydroxyglutaryl-[acp] methyl ester <-> an enoylglutaryl-[acp] methyl ester + H2O | intracellular | 4.2.1.59 | - | -
MNXR21508_i | H(+) + an enoylglutaryl-[acp] methyl ester + NADPH <-> a glutaryl-[acp] methyl ester + NADP(+) | intracellular | 1.3.1.10 | - | -
MNXR37413_i | a 3-oxo-pimelyl-[acp] methyl ester + CO(2) + holo-[acyl-carrier protein] <-> a glutaryl-[acp] methyl ester + a malonyl-[acp] | intracellular | 2.3.1.41 | MetaCyc_GHSZ_192_MONOMER or MetaCyc_GHSZ_860_MONOMER or MetaCyc_GHSZ_979_MONOMER or MetaCyc_GHSZ_2107_MONOMER or MetaCyc_GHSZ_2119_MONOMER | -
MNXR64088_i | a cis,cis-delta5,17-C36:2-[acp] + a malonyl-[acp] <-> a cis,cis-delta7,19-3-oxo-C38:2-[acp] + CO(2) + holo-[acyl-carrier protein] | intracellular | 2.3.1.179 | MetaCyc_GHSZ_969_MONOMER or MetaCyc_GHSZ_2122_MONOMER | -
MNXR64071_i | a malonyl-[acp] + a cis,cis-delta19-37-C56:2-[acp] <-> a cis,cis-delta21,39-3-oxo-C58:2-[acp] + CO(2) + holo-[acyl-carrier protein] | intracellular | 2.3.1.179 | MetaCyc_GHSZ_969_MONOMER or MetaCyc_GHSZ_2122_MONOMER | -
MNXR64082_i | a cis,cis-delta11,29-3-oxo-C48:2-[acp] + CO(2) + holo-[acyl-carrier protein] <-> a cis,cis-delta9,27-C46:2-[acp] + a malonyl-[acp] | intracellular | 2.3.1.179 | MetaCyc_GHSZ_969_MONOMER or MetaCyc_GHSZ_2122_MONOMER | -
MNXR64069_i | a cis,cis-delta7,25-C44:2-[acp] + a malonyl-[acp] <-> a cis,cis-delta9,27-3-oxo-C46:2-[acp] + CO(2) + holo-[acyl-carrier protein] | intracellular | 2.3.1.179 | MetaCyc_GHSZ_969_MONOMER or MetaCyc_GHSZ_2122_MONOMER | -
MNXR64073_i | H(+) + a cis,cis-delta9,27-3-oxo-C46:2-[acp] + NADPH <-> a cis,cis-delta9,27-3-hydroxyC46:2-[acp] + NADP(+) | intracellular | 1.1.1.100 | MetaCyc_GHSZ_2467_MONOMER or MetaCyc_GHSZ_183_MONOMER or MetaCyc_GHSZ_1480_MONOMER or MetaCyc_GHSZ_1785_MONOMER or MetaCyc_GHSZ_2259_MONOMER or MetaCyc_GHSZ_2750_MONOMER | -
MNXR23888_i | H(+) + a 3-oxo-petroslinoyl-[acp] + NADPH <-> a (R)-3-hydroxypetroselinoyl-[acp] + NADP(+) | intracellular | 1.1.1.100 | MetaCyc_GHSZ_2467_MONOMER | -
MNXR64039_i | H(+) + a cis-delta13-3-oxo-C32:1-[acp] + NADPH <-> a cis-delta13-3-hydroxyC32:1-[acp] + NADP(+) | intracellular | 1.1.1.100 | MetaCyc_GHSZ_2467_MONOMER | -
MNXR64051_i | H(+) + a cis-delta15-3-oxo-C34:1-[acp] + NADPH <-> a cis-delta15-3-hydroxyC34:1-[acp] + NADP(+) | intracellular | 1.1.1.100 | MetaCyc_GHSZ_2467_MONOMER | -
MNXR64059_i | H(+) + a cis,cis-delta19,37-3-oxo-C56:2-[acp] + NADPH <-> a cis,cis-delta19,37-3-hydroxy-C56:2-[acp] + NADP(+) | intracellular | 1.1.1.100 | MetaCyc_GHSZ_2467_MONOMER or MetaCyc_GHSZ_183_MONOMER or MetaCyc_GHSZ_1480_MONOMER or MetaCyc_GHSZ_1785_MONOMER or MetaCyc_GHSZ_2259_MONOMER or MetaCyc_GHSZ_2750_MONOMER | -
MNXR64065_i | H(+) + a cis,cis-delta15,27-3-oxo-C46:2-[acp] + NADPH <-> a cis,cis-delta15,27-3-hydroxyC46:2-[acp] + NADP(+) | intracellular | 1.1.1.100 | MetaCyc_GHSZ_2467_MONOMER or MetaCyc_GHSZ_183_MONOMER or MetaCyc_GHSZ_1480_MONOMER or MetaCyc_GHSZ_1785_MONOMER or MetaCyc_GHSZ_2259_MONOMER or MetaCyc_GHSZ_2750_MONOMER | -
MNXR64052_i | H(+) + a cis-delta7-3-oxo-C26:1-[acp] + NADPH <-> a cis-delta7-3-hydroxyC26:1-[acp] + NADP(+) | intracellular | 1.1.1.100 | MetaCyc_GHSZ_2467_MONOMER | -
MNXR23878_i | H(+) + NADPH + a 3-oxo-myristoyl-[acp] <-> NADP(+) + an (3R)-3-hydroxymyristoyl-[acp] | intracellular | 1.1.1.100 | MetaCyc_GHSZ_2467_MONOMER | -
MNXR38093_i | H(+) + UDP-2,3-bis(3-hydroxytetradecanoyl)-D-glucosamine(2-) + holo-[acyl-carrier protein] <-> UDP-3-O-[(3R)-3-hydroxytetradecanoyl]-D-glucosamine(1-) + an (3R)-3-hydroxymyristoyl-[acp] | intracellular | 2.3.1.191 | MetaCyc_GHSZ_2459_MONOMER or MetaCyc_GHSZ_2463_MONOMER | -
MNXR23879_i | H2O + a trans tetradec-2-enoyl-[acp] <-> an (3R)-3-hydroxymyristoyl-[acp] | intracellular | 4.2.1.59 | MetaCyc_GHSZ_2460_MONOMER | -
MNXR38095_i | UDP-N-acetyl-alpha-D-glucosamine(2-) + an (3R)-3-hydroxymyristoyl-[acp] <-> UDP-3-O-[(3R)-3-hydroxytetradecanoyl]-N-acetyl-alpha-D-glucosamine + holo-[acyl-carrier protein] | intracellular | 2.3.1.129 | MetaCyc_GHSZ_2461_MONOMER | -
MNXR64016_i | a cis,cis-delta13,31-C50:2-[acp] + a malonyl-[acp] <-> a cis,cis-delta15,33-3-oxo-C52:2-[acp] + CO(2) + holo-[acyl-carrier protein] | intracellular | 2.3.1.179 | MetaCyc_GHSZ_969_MONOMER or MetaCyc_GHSZ_2122_MONOMER | -
MNXR64070_i | a cis,cis-delta11,23-3-oxo-C42:2-[acp] + CO(2) + holo-[acyl-carrier protein] <-> a cis,cis-delta9,21-C40:2-[acp] + a malonyl-[acp] | intracellular | 2.3.1.179 | MetaCyc_GHSZ_969_MONOMER or MetaCyc_GHSZ_2122_MONOMER | -
MNXR64081_i | a cis,cis-delta3,21-C40:2-[acp] + a malonyl-[acp] <-> a cis,cis-delta5,23-3-oxo-C42:2-[acp] + CO(2) + holo-[acyl-carrier protein] | intracellular | 2.3.1.179 | MetaCyc_GHSZ_969_MONOMER or MetaCyc_GHSZ_2122_MONOMER | -
MNXR64090_i | a cis,cis-delta15,33-C52:2-[acp] + a malonyl-[acp] <-> a cis,cis-delta17,35-3-oxo-C54:2-[acp] + CO(2) + holo-[acyl-carrier protein] | intracellular | 2.3.1.179 | MetaCyc_GHSZ_969_MONOMER or MetaCyc_GHSZ_2122_MONOMER | -
MNXR64025_i | H(+) + a cis,cis-delta17,35-3-oxo-C54:2-[acp] + NADPH <-> a cis,cis-delta17,35-3-hydroxyC54:2-[acp] + NADP(+) | intracellular | 1.1.1.100 | MetaCyc_GHSZ_2467_MONOMER or MetaCyc_GHSZ_183_MONOMER or MetaCyc_GHSZ_1480_MONOMER or MetaCyc_GHSZ_1785_MONOMER or MetaCyc_GHSZ_2259_MONOMER or MetaCyc_GHSZ_2750_MONOMER | -
MNXR24130_i | H(+) + a 3-oxo-cis-Δ5-dodecenoyl-[acp] + NADPH <-> a 3R-hydroxy cis Δ5-dodecenoyl-[acp] + NADP(+) | intracellular | 1.1.1.100 | MetaCyc_GHSZ_2467_MONOMER or MetaCyc_GHSZ_183_MONOMER or MetaCyc_GHSZ_1480_MONOMER or MetaCyc_GHSZ_1785_MONOMER or MetaCyc_GHSZ_2259_MONOMER or MetaCyc_GHSZ_2750_MONOMER | -
MNXR24131_i | a trans-Δ3-cis-Δ5-dodecenoyl-[acp] + H2O <-> a 3R-hydroxy cis Δ5-dodecenoyl-[acp] | intracellular | 4.2.1.59 | - | -
MNXR23868_i | H(+) + NADPH + a 3-oxo-octanoyl-[acp] <-> a (R)-3-hydroxyoctanoyl-[acp] + NADP(+) | intracellular | 1.1.1.100 | MetaCyc_GHSZ_2467_MONOMER | -
MNXR20007_i | H2O + a trans oct-2-enoyl-[acp] <-> a (R)-3-hydroxyoctanoyl-[acp] | intracellular | 4.2.1.59 | - | -
MNXR64037_i | H(+) + a cis,cis-delta9,21-3-oxo-C40:2-[acp] + NADPH <-> a cis,cis-delta9,21-3-hydroxyC40:2-[acp] + NADP(+) | intracellular | 1.1.1.100 | MetaCyc_GHSZ_2467_MONOMER or MetaCyc_GHSZ_183_MONOMER or MetaCyc_GHSZ_1480_MONOMER or MetaCyc_GHSZ_1785_MONOMER or MetaCyc_GHSZ_2259_MONOMER or MetaCyc_GHSZ_2750_MONOMER | -
MNXR23871_i | H(+) + NADPH + a 3-oxo-decanoyl-[acp] <-> NADP(+) + an (R)-3-hydroxydecanoyl-[acp] | intracellular | 1.1.1.100 | MetaCyc_GHSZ_2467_MONOMER | -
MNXR20342_i | H2O + a trans-Δ2-decenoyl-[acp] <-> an (R)-3-hydroxydecanoyl-[acp] | intracellular | 4.2.1.59 | - | -
MNXR64058_i | H(+) + a cis,cis-delta5,17-3-oxo-C36:2-[acp] + NADPH <-> a cis,cis-delta5,17-3-hydroxyC36:2[acp] + NADP(+) | intracellular | 1.1.1.100 | MetaCyc_GHSZ_2467_MONOMER or MetaCyc_GHSZ_183_MONOMER or MetaCyc_GHSZ_1480_MONOMER or MetaCyc_GHSZ_1785_MONOMER or MetaCyc_GHSZ_2259_MONOMER or MetaCyc_GHSZ_2750_MONOMER | -
MNXR23874_i | H(+) + NADPH + a 3-oxo-dodecanoyl-[acp] <-> a (R)-3-hydroxydodecanoyl-[acp] + NADP(+) | intracellular | 1.1.1.100 | MetaCyc_GHSZ_2467_MONOMER | -
MNXR23875_i | H2O + a trans dodec-2-enoyl-[acp] <-> a (R)-3-hydroxydodecanoyl-[acp] | intracellular | 4.2.1.59 | - | -
MNXR64075_i | H(+) + a cis,cis-delta11,23-3-oxo-C42:2-[acp] + NADPH <-> a cis,cis-delta11,23-3-hydroxyC42:2-[acp] + NADP(+) | intracellular | 1.1.1.100 | MetaCyc_GHSZ_2467_MONOMER or MetaCyc_GHSZ_183_MONOMER or MetaCyc_GHSZ_1480_MONOMER or MetaCyc_GHSZ_1785_MONOMER or MetaCyc_GHSZ_2259_MONOMER or MetaCyc_GHSZ_2750_MONOMER | -
MNXR60400_i: NADPH:quinone oxidoreductase | H(+) + a quinone + NADPH <-> a quinol + NADP(+) | intracellular | 1.6.5.10, 1.6.5.2 | MetaCyc_GHSZ_2252_MONOMER or MetaCyc_GHSZ_2526_MONOMER | -
MNXR37177_i | a quinone + (S)-malate <-> a quinol + oxaloacetate | intracellular | 1.1.5.4 | MetaCyc_GHSZ_2985_MONOMER | -
MNXR1171_i: citrate oxaloacetate-lyase (forming acetate from the pro-S carboxymethyl group of citrate) | citrate <-> acetate + oxaloacetate | intracellular | 4.1.3.6 | Lacal_0381 | -
MNXR15807_i: O3-acetyl-L-serine:thiosulfate 2-amino-2-carboxyethyltransferase (reducing, L-cysteine-forming) | H(+) + thioredoxin + trioxidosulfanidosulfate(1-) + O-acetyl-L-serine zwitterion <-> thioredoxin disulfide + acetate + L-cysteine zwitterion + HSO(3)(-) | intracellular | 2.5.1.47, 2.5.1.49, 4.2.99.8 | Lacal_0593 | -
MNXR15376_i: O3-Acetyl-L-serine acetate-lyase (adding hydrogen sulfide) | 2 H(+) + acetate + L-selenocysteine zwitterion <-> H(+) + O-acetyl-L-serine zwitterion + hydrogen selenide | intracellular | 2.5.1.47 | MetaCyc_GHSZ_606_MONOMER or MetaCyc_GHSZ_1838_MONOMER or MetaCyc_GHSZ_2401_MONOMER | -
MNXR62703_i | H(+) + NADPH + glutathioselenol(1-) <-> NADP(+) + glutathione + hydrogen selenide | intracellular | - | - | -
MNXR62701_i | H(+) + NADPH + selenodiglutathione(2-) <-> H(+) + NADP(+) + glutathione + glutathioselenol(1-) | intracellular | - | - | -
MNXR62674_i | 3 H(+) + selenous acid + AMP + glutathione disulfide(2-) <-> 2 H(+) + adenosine 5'-phosphoselenate + 2 glutathione | intracellular | 1.8.4.9 | - | -
MNXR23659_i | hypoglycin A + glutathione <-> hypoglycin B + L-cysteinylglycine | intracellular | 2.3.2.2 | MetaCyc_GHSZ_2879_MONOMER | -
MNXR62581_i | H(+) + plastoquinone-9 + NADPH <-> plastoquinol-9 + NADP(+) | intracellular | 1.6.5.2 | - | -
MNXR22015_i | plastoquinol-9 + 9,9',15-tri-cis-zeta-carotene <-> plastoquinone-9 + 15,9'-di-cis-phytofluene | intracellular | 1.3.5.5 | MetaCyc_GHSZ_62_MONOMER | -
MNXR22014_i | plastoquinol-9 + 15,9'-di-cis-phytofluene <-> plastoquinone-9 + 15-cis-phytoene | intracellular | 1.3.5.5 | MetaCyc_GHSZ_62_MONOMER | -
MNXR21412_i | 2 plastoquinol-9 + 9,9',15-tri-cis-zeta-carotene <-> 2 plastoquinone-9 + 15-cis-phytoene | intracellular | 1.3.5.5 | MetaCyc_GHSZ_62_MONOMER | -
MNXR26753_i | 2 plastoquinol-9 + dioxygen <-> 2 plastoquinone-9 + 2 H2O + 4 hnu | intracellular | 1.10.3.9 | - | -
MNXR60778_i: Plastoquinol:oxidized-plastocyanin oxidoreductase | 2 H(+) + plastoquinol-9 + 2 an oxidized plastocyanin <-> 4 H(+) + plastoquinone-9 + 2 a reduced plastocyanin | intracellular | 1.10.9.1, 1.10.99.1 | - | -
MNXR61180_i: plastocyanin:ferredoxin oxidoreductase (light-dependent) | reduced ferredoxin + an oxidized plastocyanin <-> oxidized ferredoxin + hnu + a reduced plastocyanin | intracellular | 1.97.1.12 | - | -
MNXR61480_i | CO(2) + 2 reduced ferredoxin + succinyl-CoA <-> CoA + 2 oxidized ferredoxin + 2-oxoglutarate | intracellular | 1.2.7.3 | - | -
MNXR595_i: 2-Oxoglutarate dehydrogenase complex | CoA + 2-oxoglutarate + NAD(+) <-> NADH(2-) + CO(2) + succinyl-CoA(5-) | intracellular | 1.2.1.52, 1.2.4.2, 1.8.1.4, 2.3.1.61 | Lacal_0179 or Lacal_0721 or Lacal_0723 or Lacal_2231 or Lacal_2688 | -
MNXR48459_i: 3-methyl-2-oxobutanoate:[dihydrolipoyllysine-residue (2-methylpropanoyl)transferase] lipoyllysine 2-oxidoreductase (decarboxylating, acceptor-2-methylpropanoylating) | H(+) + 3-methyl-2-oxobutanoate + Enzyme N6-(lipoyl)lysine <-> CO(2) + [Dihydrolipoyllysine-residue (2-methylpropanoyl)transferase] S-(2-methylpropanoyl)dihydrolipoyllysine | intracellular | 1.2.4.4 | Lacal_1630 or Lacal_2539 | -
MNXR48658_i: (S)-3-Methyl-2-oxopentanoate:[dihydrolipoyllysine-residue (2-methylpropanoyl)transferase] lipoyllysine 2-oxidoreductase (decarboxylating, acceptor-2-methylpropanoylating) | H(+) + (S)-3-methyl-2-oxovalerate + Enzyme N6-(lipoyl)lysine <-> CO(2) + [Dihydrolipoyllysine-residue (2-methylpropanoyl)transferase] S-(2-methylbutanoyl)dihydrolipoyllysine | intracellular | 1.2.4.4 | Lacal_1630 or Lacal_2539 | -
MNXR48460_i: 4-methyl-2-oxopentanoate:[dihydrolipoyllysine-residue (2-methylpropanoyl)transferase] lipoyllysine 2-oxidoreductase (decarboxylating, acceptor-2-methylpropanoylating) | H(+) + 4-methyl-2-oxopentanoate + Enzyme N6-(lipoyl)lysine <-> CO(2) + [Dihydrolipoyllysine-residue (2-methylpropanoyl)transferase] S-(3-methylbutanoyl)dihydrolipoyllysine | intracellular | 1.2.4.4 | Lacal_1630 or Lacal_2539 | -
MNXR4132_i: pyruvate:NAD+ 2-oxidoreductase (CoA-acetylating) | CoA + pyruvate + NAD(+) <-> NADH(2-) + CO(2) + acetyl-CoA(4-) | intracellular | 1.2.1.-, 1.2.1.51, 1.2.4.1, 1.8.1.4, 2.3.1.12 | Lacal_1477 or Lacal_1686 or Lacal_1687 or Lacal_2231 or Lacal_2688 or MetaCyc_GHSZ_2271_MONOMER | -
MNXR48676_i: Acetyl-CoA:carbon-dioxide ligase (ADP-forming) | acetyl-CoA(4-) + Carboxybiotin-carboxyl-carrier protein <-> malonyl-CoA(5-) + Holo-[carboxylase] | intracellular | 6.4.1.2 | Lacal_0043 or Lacal_0529 or Lacal_0962 or Lacal_0963 | -
MNXR48675_i: biotin-carboxyl-carrier-protein:carbon-dioxide ligase (ADP-forming) | ATP + bicarbonate + Holo-[carboxylase] <-> Carboxybiotin-carboxyl-carrier protein + ADP + phosphate | intracellular | 6.3.4.14 | Lacal_0962 or Lacal_0043 or Lacal_0529 or Lacal_0963 | -
MNXR63950_i | CoA + 3-oxo-5,6-dehydrosuberyl-CoA <-> acetyl-CoA(4-) + 2,3-dehydroadipyl-CoA | intracellular | 2.3.1.16, 2.3.1.n11 | MetaCyc_GHSZ_1640_MONOMER | -
MNXR63951_i | H2O + 2,3-dehydroadipyl-CoA <-> 3-hydroxyadipyl-CoA | intracellular | 4.2.1.17 | MetaCyc_GHSZ_1636_MONOMER or MetaCyc_GHSZ_1643_MONOMER or MetaCyc_GHSZ_2521_MONOMER or MetaCyc_GHSZ_1142_MONOMER | -
MNXR55229_i | 3 H(+) + acetyl-CoA(4-) + 3-hydroxyadipyl-CoA <-> CoA + 2-[(1R,6S)-1,6-dihydroxycyclohexa-2,4-dien-1-yl]acetyl-coA + 2 H2O | intracellular | - | MetaCyc_GHSZ_1636_MONOMER or MetaCyc_GHSZ_1643_MONOMER or MetaCyc_GHSZ_2521_MONOMER | -
MNXR7792_i: Acetyl-CoA:chloramphenicol O3-acetyltransferase | CoA + chloramphenicol 3-acetate <-> acetyl-CoA(4-) + chloramphenicol | intracellular | 2.3.1.28 | MetaCyc_GHSZ_2681_MONOMER | -
MNXR62627_i | CoA + 3-oxohexanoyl-CoA <-> acetyl-CoA(4-) + butanoyl-CoA | intracellular | 2.3.1.16 | MetaCyc_GHSZ_2005_MONOMER | -
MNXR22325_i | CoA + 3,22-dioxochol-4-en-24-oyl-CoA <-> acetyl-CoA(4-) + 3-oxo-23,24-bisnorchol-4-en-22-oyl-CoA | intracellular | 2.3.1.16 | MetaCyc_GHSZ_2005_MONOMER | -